AGORA2 Enterococcus faecium EnGen0316: Methionine and cysteine metabolism
Organism: Enterococcus faecium EnGen0316
20 reactions and 35 genes.

1. Methyltransferase, EC 2.1.1.-
   5 Methyltetrahydropteroyltri L glutamate + S-Adenosyl-L-homocysteine + H+ <-> S-Adenosyl-L-methionine + Tetrahydropteroyltri L glutamate  (cytosol)
   Genes: WP_002348738.1
   MetaNetX MNXR29256

2. S-adenosyl-L-methionine:S-adenosyl-L-methionine 3-amino-3-carboxypropyltransferase
   3 S-Adenosyl-L-methionine <-> 3 5-Methylthioadenosine + 4 H+ + Nicotianamine  (cytosol)
   Genes: WP_002348751.1 or UKG_RS16910

3. Adenosylhomocysteinase, EC 3.3.1.1
   S-Adenosyl-L-homocysteine + H2O <-> Adenosine + L-homocysteine  (cytosol)
   Genes: WP_002286292.1 or E6A31_RS02235 or E6A31_RS06975 or UKG_RS06395 or WP_002291217.1 or UKG_RS15925
   MetaNetX MNXR578

4. Cystathionine Beta-Synthase, EC 4.2.1.22
   L-homocysteine + L-serine -> L-cystathionine + H2O  (cytosol)
   Genes: 1158647.3.2428_5.peg or 1158647.3.492_8.peg
   Rhea 10115; KEGG R01290; MetaNetX MNXR97019

5. Cystathionine G-Lyase, EC 4.4.1.1
   L-cystathionine + H2O -> 2-Oxobutanoate + L-cysteine + Ammonium  (cytosol)
   Genes: UKG_RS06195
   Rhea 14008; KEGG R01001; MetaNetX MNXR97012

6. O-succinylhomoserine lyase (elimination), reversible, EC 4.2.99.9
   H2O + O-Succinyl-L-homoserine <-> 2-Oxobutanoate + H+ + Ammonium + Succinate  (cytosol)
   Genes: WP_002289438.1
   MetaNetX MNXR84197

7. O-succinylhomoserine lyase reversible, EC 4.2.99.9
   L-cysteine + O-Succinyl-L-homoserine <-> L-cystathionine + H+ + Succinate  (cytosol)
   Genes: WP_002289438.1
   MetaNetX MNXR15065

8. cystathionine b-lyase, EC 4.4.1.8
   L-cystathionine + H2O -> L-homocysteine + Ammonium + Pyruvate  (cytosol)
   Genes: UKG_RS12960
   MetaNetX MNXR93712

9. 5 methyltetrahydropteroyltriglutamate homocysteine S methyltransferase, EC 2.1.1.14
   5 Methyltetrahydropteroyltri L glutamate + L-homocysteine -> L-methionine + Tetrahydropteroyltri L glutamate  (cytosol)
   Genes: 1158647.3.2138_20.peg or 1158647.3.723_20.peg
   MetaNetX MNXR7613

10. Methionine Adenosyltransferase, EC 2.5.1.6
   ATP + H2O + L-methionine -> S-Adenosyl-L-methionine + phosphate + Diphosphate  (cytosol)
   Genes: UKG_RS11300
   Rhea 21083; KEGG R00177; MetaNetX MNXR101407

11. L-methionine-S-oxide reductase, reversible, EC 1.8.4.13, 1.8.4.14
   L-Methionine Sulfoxide + Reduced thioredoxin <-> H2O + L-methionine + Oxidized thioredoxin  (cytosol)
   Genes: UKG_RS05490 or UKG_RS17845 or UKG_RS05385 or UKG_RS10200
   MetaNetX MNXR83306

12. cysteine synthase (Thiosulfate), EC 2.5.1.47
   O-Acetyl-L-serine + Reduced thioredoxin + thiosulfate(2-) <-> Acetate + L-cysteine + H+ + Sulfite + Oxidized thioredoxin  (cytosol)
   Genes: WP_002348751.1 or UKG_RS16910
   MetaNetX MNXR82091

13. Cysteine Desulfhydrase, EC 4.4.1.1
   L-cysteine + H2O -> Hydrogen sulfide + Ammonium + Pyruvate  (cytosol)
   Genes: UKG_RS06195 or UKG_RS12960
   MetaNetX MNXR82085

14. cysteine synthase, EC 2.5.1.47
   O-Acetyl-L-serine + Hydrogen sulfide -> Acetate + L-cysteine + H+  (cytosol)
   Genes: 1158647.3.2428_5.peg or 1158647.3.492_8.peg
   MetaNetX MNXR30965

15. 3-sulfolactate bisulfite-lyase
   3-Sulfolactate <-> H+ + Pyruvate + Sulfite  (cytosol)
   Genes: gloA or E6A31_RS07350 or UKG_RS13745

16. S-adenosylhomocysteine nucleosidase reversible, EC 3.2.2.9
   S-Adenosyl-L-homocysteine + H2O <-> Adenine + S-Ribosyl-L-homocysteine  (cytosol)
   Genes: UKG_RS06535 and UKG_RS06535
   MetaNetX MNXR579

17. S-ribosylhomocysteine cleavage enzyme, EC 4.4.1.21
   S-Ribosyl-L-homocysteine -> 4,5-dihydroxy-2,3-pentanedione + L-homocysteine  (cytosol)
   Genes: UKG_RS06190
   MetaNetX MNXR4623

18. 3-Mercaptolactate:NAD+ Oxidoreductase, EC 1.1.1.27
   3-Mercaptolactate + NAD+ <-> H+ + 3-mercaptopyruvate + NADH  (cytosol)
   Genes: E6A31_RS12500 or UKG_RS16620 or UKG_RS11130 or E6A31_RS06465
   MetaNetX MNXR69411

19. Serine acetyltransferase (EC 2.3.1.30)
   Acetyl-CoA + L-serine -> O-Acetyl-L-serine + CoA  (cytosol)
   Genes: 1158647.3.1165_2.peg or 1158647.3.1187_1.peg or 1158647.3.499_3.peg
   MetaNetX MNXR4808

20. L-Serine Ammonia-Lyase Ec:4.3.1.17
   L-serine -> Ammonium + Pyruvate  (cytosol)
   Genes: UKG_RS12055 and UKG_RS12050
   MetaNetX MNXR84190

Genes: WP_002348738.1, WP_002286292.1, E6A31_RS02235, E6A31_RS06975, UKG_RS06395, WP_002291217.1, UKG_RS15925, UKG_RS06535, WP_002348751.1, UKG_RS16910, UKG_RS06195, UKG_RS12960, 1158647.3.2428_5.peg, 1158647.3.492_8.peg, E6A31_RS12500, UKG_RS16620, UKG_RS11130, E6A31_RS06465, UKG_RS11300, UKG_RS05490, UKG_RS17845, UKG_RS05385, UKG_RS10200, 1158647.3.2138_20.peg, 1158647.3.723_20.peg, UKG_RS06190, 1158647.3.1165_2.peg, 1158647.3.1187_1.peg, 1158647.3.499_3.peg, WP_002289438.1, gloA, E6A31_RS07350, UKG_RS13745, UKG_RS12055, UKG_RS12050